Path2Models BMID000000142842: Glycerophospholipid metabolism
Organism: Thiocystis violascens (strain ATCC 17096 / DSM 198 / 6111)
22 reactions and 17 genes.
The model assigns no subsystems; reactions are grouped by the KEGG pathway of their KEGG reaction, so a group may be only a fragment of its pathway. Arrows are two-way because the pipeline did not curate directions.

reaction | equation | compartment | EC | gene rule | PMID
MNXR58187_i: CDP-diacylglycerol:L-serine 3-phosphatidyltransferase | H(+) + CMP + 3-sn-phosphatidyl-L-serine <=> a CDP-diacylglycerol + L-serine | intracellular | 2.7.8.8 | Thivi_1124 | -
MNXR5890_i: CTP:phosphatidate cytidyltransferase | H(+) + diphosphate(3-) + a CDP-diacylglycerol <=> H(+) + a 1,2-diacylglycerol-3-phosphate + CTP(3-) | intracellular | 2.7.7.41 | Thivi_2750 or Thivi_3292 | -
MNXR7806_i: acyl-CoA:1-acyl-sn-glycerol-3-phosphate 2-O-acyltransferase | a 1,2-diacylglycerol-3-phosphate + CoA <=> 1-acyl-sn-glycerol 3-phosphate + acyl-CoA | intracellular | 2.3.1.51 | Thivi_2829 or Thivi_3776 | -
MNXR6027_i: acyl-CoA:sn-glycerol-3-phosphate 1-O-acyltransferase | CoA + 1-acyl-sn-glycerol 3-phosphate <=> acyl-CoA + sn-glycerol 3-phosphate(2-) | intracellular | 2.3.1.15 | Thivi_0015 or Thivi_4078 | -
MNXR2438_i: sn-Glycerol-3-phosphate:NAD+ 2-oxidoreductase | H(+) + NADH(2-) + glycerone phosphate <=> sn-glycerol 3-phosphate(2-) + NAD(+) | intracellular | 1.1.1.261, 1.1.1.8, 1.1.1.94 | Thivi_2790 | -
MNXR2439_i: sn-Glycerol-3-phosphate:NADP+ 2-oxidoreductase | H(+) + NADPH + glycerone phosphate <=> NADP(+) + sn-glycerol 3-phosphate(2-) | intracellular | 1.1.1.261, 1.1.1.94 | Thivi_2790 | -
MNXR1099_i: CDP-diacylglycerol:sn-glycerol-3-phosphate 3-phosphatidyltransferase | H(+) + CMP + 3-(3-sn-phosphatidyl)-sn-glycerol 1-phosphate <=> a CDP-diacylglycerol + sn-glycerol 3-phosphate(2-) | intracellular | 2.7.8.5 | Thivi_1138 or Thivi_4366 | -
MNXR59314_i: CDP-diacylglycerol:phosphatidylglycerol 3-phosphatidyltransferase | H(+) + CMP + a cardiolipin <=> a CDP-diacylglycerol + sn-glycerol 3-phosphate(2-) | intracellular | 2.7.8.-, 2.7.8.5 | Thivi_2219 | -
MNXR56282_i: R07390 | alditol + a cardiolipin <=> 2 sn-glycerol 3-phosphate(2-) | intracellular | 2.7.8.- | Thivi_2219 | -
MNXR1417_i: ATP:1,2-diacylglycerol 3-phosphotransferase | H(+) + a 1,2-diacylglycerol-3-phosphate + ADP <=> ATP + 1,2-diacyl-sn-glycerol | intracellular | 2.7.1.107 | Thivi_1843 | -
MNXR22077_i: S-adenosyl-L-methionine:1,2-diacyl-sn-glycerol 3-amino-3-carboxypropyltransferase | H(+) + a diacylglycerolhomoserine + 5'-S-methyl-5'-thioadenosine <=> S-adenosyl-L-methionine + 1,2-diacyl-sn-glycerol | intracellular | - | Thivi_0519 | -
MNXR4097_i: 1,2-diacyl-sn-glycerol 3-phosphate phosphohydrolase | 1,2-diacyl-sn-glycerol + phosphate <=> a 1,2-diacylglycerol-3-phosphate + H2O | intracellular | 3.1.3.4, 3.1.3.81 | Thivi_1843 | -
MNXR61271_i: CTP:1,2-diacyl-sn-glycerol 3-phosphotransferase | H(+) + a 1,2-diacylglycerol-3-phosphate + CDP <=> 1,2-diacyl-sn-glycerol + CTP(3-) | intracellular | 2.7.1.174 | Thivi_1843 | -
MNXR22078_i: S-adenosylmethionine:diacylglycerylhomoserine N-methyltransferase (diacylglyceryl-N,N,N-trimethylhomoserine-forming) | 3 H(+) + a diacylglyceryl-N,N,N-trimethylhomoserine + 3 S-adenosyl-L-homocysteine <=> a diacylglycerolhomoserine + 3 S-adenosyl-L-methionine | intracellular | - | Thivi_0518 | -
MNXR57369_i: L-1-phosphatidylethanolamine:L-serine phosphatidyltransferase | ethanolamine + 3-sn-phosphatidyl-L-serine <=> sn-glycero-3-phosphoethanolamine zwitterion + L-serine | intracellular | 2.7.8.29 | Thivi_1328 | -
MNXR56216_i: Phosphatidylethanolamine 2-acylhydrolase | H2O + sn-glycero-3-phosphoethanolamine zwitterion <=> H(+) + fatty acid anion + 1-acyl-sn-glycero-3-phosphoethanolamine | intracellular | 3.1.1.4 | Thivi_1372 | -
MNXR56256_i: Phosphatidylcholine 1-acylhydrolase | H(+) + 2-acylglycerophosphocholine + fatty acid anion <=> H(+) + a 1,2-diacyl-sn-glycero-3-phosphocholine + H2O | intracellular | 3.1.1.32 | Thivi_1372 | -
MNXR59236_i: Phosphatidylcholine 2-acylhydrolase | H(+) + fatty acid anion + 1-acylglycerophosphocholine <=> H(+) + a 1,2-diacyl-sn-glycero-3-phosphocholine + H2O | intracellular | 3.1.1.4 | Thivi_1372 | -
MNXR59587_i: Phosphatidylserine 1-acylhydrolase | H2O + 3-sn-phosphatidyl-L-serine <=> 2-acyl-sn-glycero-3-phosphoserine + fatty acid anion | intracellular | 3.1.1.32 | Thivi_1372 | -
MNXR56235_i: Phosphatidylethanolamine 1-acylhydrolase | H2O + sn-glycero-3-phosphoethanolamine zwitterion <=> H(+) + fatty acid anion + 2-acyl-sn-glycero-3-phosphoethanolamine | intracellular | 3.1.1.32 | Thivi_1372 | -
MNXR59726_i: 2-Acyl-sn-glycero-3-phosphoethanolamine O-acyltransferase | 2-acyl-sn-glycero-3-phosphoethanolamine + acyl-[acyl-carrier protein] <=> sn-glycero-3-phosphoethanolamine zwitterion + holo-[acyl-carrier protein] | intracellular | 2.3.1.40 | Thivi_3619 | -
MNXR56304_i: Phsophatidyl-L-serine carboxy-lyase | H(+) + 3-sn-phosphatidyl-L-serine <=> CO(2) + sn-glycero-3-phosphoethanolamine zwitterion | intracellular | 4.1.1.65 | Thivi_1328 | -